ARGSYN-SUCC-PWY in an organism or community that the file does not name
Subsystem of CG (cumbof/muODE), a genome-scale metabolic model of an organism or community that the file does not name. It holds 5 reactions and 5 genes.

reaction | equation | compartment | EC | gene rule | PMID
rxn00414_c0: hydrogen-carbonate:L-glutamine amido-ligase (ADP-forming, carbamate-phosphorylating) | H2O + 2 ATP + L-Glutamine + H2CO3 => Phosphate + 2 H+ + 2 ADP + L-Glutamate + Carbamoylphosphate | cytosol | 6.3.5.5 | CP102272_1_4294 and CP102272_1_4295 | -
rxn02944_c0: N2-succinyl-L-ornithine:2-oxoglutarate 5-aminotransferase | 2-Oxoglutarate + N2-Succinyl-L-ornithine <=> L-Glutamate + N-Succinyl-L-glutamate 5-semialdehyde | cytosol | 2.6.1.81 | CP102272_1_1570 | -
rxn01434_c0: L-Citrulline:L-aspartate ligase (AMP-forming) | ATP + L-Aspartate + Citrulline => PPi + 2 H+ + AMP + L-Argininosuccinate | cytosol | 6.3.4.5 | CP102272_1_1565 | -
rxn00802_c0: 2-(Nomega-L-arginino)succinate arginine-lyase (fumarate-forming) | L-Argininosuccinate <=> Fumarate + L-Arginine | cytosol | 4.3.2.1 | CP102272_1_1556 | -
rxn07456_c0: rxn07456 | NH3 + 2 ATP + H2CO3 => Phosphate + 2 H+ + 2 ADP + Carbamoylphosphate | cytosol | 6.3.5.5 | CP102272_1_4294 and CP102272_1_4295 | -

Genes: CP102272_1_4294, CP102272_1_4295, CP102272_1_1556, CP102272_1_1565, CP102272_1_1570